One subsystem of GCA_003697165.2 (dienerlab/2026_strain_course), a genome-scale metabolic model of an organism or community that the file does not name: 8 reactions and 18 genes.

1. L-lysine carboxy-lyase (cadaverine-forming), EC 4.1.1.18
   H+ + L-Lysine => CO2 + Cadaverine  (cytosol)
   Genes: CP033092_2_3151 or CP033092_2_3583 or CP033092_2_4062 or CP033092_2_4127 or CP033092_2_4141 or CP033092_2_833

2. 3-aminopropanal:NAD+ oxidoreductase, EC 1.2.1.3
   2 H+ + NADH + beta-Alanine <=> H2O + NAD + 3-Aminopropanal  (cytosol)
   Genes: CP033092_2_1142 or CP033092_2_117 or CP033092_2_2327 or CP033092_2_2393 or CP033092_2_2416 or CP033092_2_2599 or CP033092_2_3471

3. putrescine:2-oxoglutarate aminotransferase, EC 2.6.1.82
   2-Oxoglutarate + Putrescine => L-Glutamate + 4-Aminobutanal  (cytosol)
   Genes: CP033092_2_2139 or CP033092_2_628

4. 5-Aminopentanoate:2-oxoglutarate aminotransferase, EC 2.6.1.48
   2-Oxoglutarate + 5-Aminopentanoate <=> L-Glutamate + 5-Oxopentanoate  (cytosol)
   Genes: CP033092_2_1141 or CP033092_2_2139 or CP033092_2_362

5. glutarate-semialdehyde:NAD+ oxidoreductase, EC 1.2.1.20
   H2O + NAD + 5-Oxopentanoate <=> 2 H+ + NADH + Glutarate  (cytosol)
   Genes: CP033092_2_1142 or CP033092_2_117 or CP033092_2_2141 or CP033092_2_2327 or CP033092_2_2393 or CP033092_2_2416 or CP033092_2_3471

6. 4-aminobutanal:NAD+ 1-oxidoreductase, EC 1.2.1.3
   H2O + NAD + 4-Aminobutanal => 2 H+ + NADH + GABA  (cytosol)
   Genes: CP033092_2_1142 or CP033092_2_117 or CP033092_2_2327 or CP033092_2_2393 or CP033092_2_2416 or CP033092_2_2599 or CP033092_2_3471

7. rxn05118, EC 2.6.1.82
   4-Aminobutanal <=> H2O + 1-Pyrroline  (cytosol)
   Genes: CP033092_2_2139 or CP033092_2_628

8. 1-pyrroline dehydrogenase, EC 1.2.1.19
   2 H2O + NAD + 1-Pyrroline => 2 H+ + NADH + GABA  (cytosol)
   Genes: CP033092_2_1142 or CP033092_2_117 or CP033092_2_2327 or CP033092_2_2393 or CP033092_2_2416 or CP033092_2_3471

Genes: CP033092_2_3151, CP033092_2_3583, CP033092_2_4062, CP033092_2_4127, CP033092_2_4141, CP033092_2_833, CP033092_2_1142, CP033092_2_117, CP033092_2_2327, CP033092_2_2393, CP033092_2_2416, CP033092_2_2599, CP033092_2_3471, CP033092_2_2139, CP033092_2_628, CP033092_2_1141, CP033092_2_362, CP033092_2_2141

Subsystem: L-lysine degradation I